ROS detoxification in Salmonella enterica subsp enterica serovar Newport str CVM 19449
Subsystem of AGORA2 Salmonella enterica subsp enterica serovar Newport str CVM 19449, a genome-scale metabolic model of Salmonella enterica subsp enterica serovar Newport str CVM 19449, version 2.01. It holds 3 reactions and 8 genes.

1. Superoxide Dismutase, EC 1.15.1.1
   2 H+ + 2 superoxide => Hydrogen peroxide + O2  (cytosol)
   Genes: SEEN449_RS34070 or SEEN449_RS26070 or (SEEN449_RS26115 or SEEN449_RS44870)
   KEGG R00275; MetaNetX MNXR104498

2. hydrogen peroxide reductase (thioredoxin), EC 1.11.1.7
   Hydrogen peroxide + Reduced thioredoxin => 2 H2O + Oxidized thioredoxin  (cytosol)
   Genes: SEEN449_RS45405
   MetaNetX MNXR84323

3. Hydrogen-Peroxide:Hydrogen-Peroxide Oxidoreductase Ec:1.11.1.6
   2 Hydrogen peroxide => 2 H2O + O2  (cytosol)
   Genes: (WP_000019089.1 or SEEN449_RS30360 or SEEN449_RS44520) or (SEEN449_RS44520 or SEEN449_RS30360 or WP_000019089.1)
   MetaNetX MNXR1045